AGORA2 Salmonella enterica subsp enterica serovar Enteritidis str 596866 22: Alanine and aspartate metabolism
Organism: Salmonella enterica subsp enterica serovar Enteritidis str 596866 22
10 reactions and 17 genes.

reaction | equation | compartment | EC | gene rule | PMID
Alanine Racemase | L-alanine ⇌ D-alanine | cytosol | 5.1.1.1 | 910414.3.2175.peg or 910414.3.4342.peg | -
D-alanine--D-alanine ligase (EC 6.3.2.4) | 2 D-alanine + ATP → ADP + D-Alanyl-D-alanine + H+ + phosphate | cytosol | 6.3.2.4 | - | -
D-Amino acid dehydrogenase | D-alanine + FAD + H2O → FADH2 + Ammonium + Pyruvate | cytosol | 1.4.99.1 | SEEE6622_RS44095 | -
Argininosuccinate Lyase | N(omega)-(L-Arginino)succinate ⇌ L-arginine + Fumarate | cytosol | 4.3.2.1 | 910414.3.1830_25.peg or 910414.3.189_26.peg | -
Argininosuccinate Synthase | L-aspartate + ATP + L-citrulline → AMP + N(omega)-(L-Arginino)succinate + H+ + Diphosphate | cytosol | 6.3.4.5 | 910414.3.1091_23.peg | -
Asparagine Synthase (Glutamine-Hydrolysing) | L-aspartate + ATP + L-glutamine + H2O → AMP + L-asparagine + L-glutamate + H+ + Diphosphate | cytosol | 6.3.5.4 | 910414.3.2324_11.peg | -
L-Asparagine Amidohydrolase / Cyanoamino Acid Metabolism / Nitrogen Metabolism Ec:3.5.1.1 Ec:3.5.1.38 | L-asparagine + H2O → L-aspartate + Ammonium | cytosol | 3.5.1.38 | 910414.3.1281_15.peg or 910414.3.1754_16.peg or 910414.3.3663_15.peg | -
asparagine synthetase | L-aspartate + ATP + Ammonium → AMP + L-asparagine + H+ + Diphosphate | cytosol | 6.3.1.1 | 910414.3.3158.peg | -
L-aspartase | L-aspartate → Fumarate + Ammonium | cytosol | 4.3.1.1 | SEEE6622_RS33640 | -
Aspartate Transaminase | 2-Oxoglutarate + L-aspartate ⇌ L-glutamate + Oxaloacetate | cytosol | 2.6.1.1 | 910414.3.208.peg or 910414.3.3027.peg or 910414.3.3991.peg or 910414.3.4584.peg or 910414.3.4628.peg | -

Genes: 910414.3.2175.peg, 910414.3.4342.peg, 910414.3.1830_25.peg, 910414.3.189_26.peg, 910414.3.1091_23.peg, 910414.3.2324_11.peg, 910414.3.3158.peg, SEEE6622_RS33640, 910414.3.208.peg, 910414.3.3027.peg, 910414.3.3991.peg, 910414.3.4584.peg, 910414.3.4628.peg, SEEE6622_RS44095, 910414.3.1281_15.peg, 910414.3.1754_16.peg, 910414.3.3663_15.peg